Cardiolipin Biosynthesis CL(a-13:0/a-17:0/i-13:0/i-20:0)[rac] (SMP0418824)

Organism: Mus musculus
Category: Metabolite Pathway / Metabolic

Summary
Cardiolipin (CL) is an important component of the inner mitochondrial membrane where it constitutes about 20% of the total lipid composition. It is essential for the optimal function of numerous enzymes that are involved in mitochondrial energy metabolism (Wikipedia). Cardiolipin biosynthesis occurs mainly in the mitochondria, but there also exists an alternative synthesis route for CDP-diacylglycerol that takes place in the endoplasmic reticulum. This second route may supplement this pathway. All membrane-localized enzymes are coloured dark green in the image. First, dihydroxyacetone phosphate (or glycerone phosphate) from glycolysis is used by the cytosolic enzyme glycerol-3-phosphate dehydrogenase [NAD(+)] to synthesize sn-glycerol 3-phosphate. Second, the mitochondrial outer membrane enzyme glycerol-3-phosphate acyltransferase esterifies an acyl-group to the sn-1 position of sn-glycerol 3-phosphate to form 1-acyl-sn-glycerol 3-phosphate (lysophosphatidic acid or LPA). Third, the enzyme 1-acyl-sn-glycerol-3-phosphate acyltransferase converts LPA into phosphatidic acid (PA or 1,2-diacyl-sn-glycerol 3-phosphate) by esterifying an acyl-group to the sn-2 position of the glycerol backbone. PA is then transferred to the inner mitochondrial membrane to continue cardiolipin synthesis. Fourth, magnesium-dependent phosphatidate cytidylyltransferase catalyzes the conversion of PA into CDP-diacylglycerol. Fifth, CDP-diacylglycerol--glycerol-3-phosphate 3-phosphatidyltransferase synthesizes phosphatidylglycerophosphate (PGP). Sixth, phosphatidylglycerophosphatase and protein-tyrosine phosphatase dephosphorylates PGP to form phosphatidylglycerol (PG). Last, cardiolipin synthase catalyzes the synthesis of cardiolipin by transferring a phosphatidyl group from a second CDP-diacylglycerol to PG. It requires a divalent metal cation cofactor.

References
PMID 3027100, PMID 3755721, PMID 3015943, PMID 1721057, PMID 16682971, PMID 16141072